Fructose and mannose metabolism in Pseudomonas monteilii NBRC 103158 = DSM 14164
Subsystem of AGORA 1.03 Pseudomonas monteilii NBRC 103158 = DSM 14164, a genome-scale metabolic model of Pseudomonas monteilii NBRC 103158 = DSM 14164. It holds 11 reactions and 15 genes.

1. D-Fructose 1-Phosphate D-Glyceraldehyde-3-Phosphate-Lyase (FBA2), EC 4.1.2.13
   D-Fructose 1-phosphate <=> Dihydroxyacetone phosphate + D-Glyceraldehyde  (cytosol)
   Genes: g.242449.CDS.759 or g.242449.CDS.211

2. Rhamnulose-1-phosphate aldolase (RMPA), EC 4.1.2.19
   L-Rhamnulose 1-phosphate <=> Dihydroxyacetone phosphate + (S)-lactaldehyde  (cytosol)
   Genes: g.242449.CDS.1830

3. Triokinase (TRIOK), EC 2.7.1.28
   ATP + D-Glyceraldehyde => ADP + Glyceraldehyde 3-phosphate + proton  (cytosol)
   Genes: g.242449.CDS.1578 or g.242449.CDS.3320 or g.242449.CDS.3328 or g.242449.CDS.3828

4. Fucokinase (FK), EC 2.7.1.52
   ATP + L-fucose => ADP + L-Fucose 1-phosphate + proton  (cytosol)
   Genes: g.242449.CDS.4003

5. mannitol-1-phosphate 5-dehydrogenase (M1PD), EC 1.1.1.17
   D-Mannitol 1-phosphate + Nicotinamide adenine dinucleotide <=> D-Fructose 6-phosphate + proton + Nicotinamide adenine dinucleotide - reduced  (cytosol)
   Genes: g.242449.CDS.3601 or g.242449.CDS.3601

6. D-Fructose-6-phosphate D-erythrose-4-phosphate-lyase (F6PE4PL)
   D-Fructose 6-phosphate + hydrogenphosphate => Acetyl phosphate + D-Erythrose 4-phosphate + Water  (cytosol)
   Genes: g.242449.CDS.1830

7. Mannose-6-Phosphate Isomerase (MAN6PI), EC 5.3.1.8
   D-Mannose 6-phosphate <=> D-Fructose 6-phosphate  (cytosol)
   Genes: g.242449.CDS.2544 or g.242449.CDS.296 or g.242449.CDS.872

8. Mannose-1-Phosphate Guanylyltransferase (GDP) (MAN1PT2), EC 2.7.7.22
   GDP + proton + D-Mannose 1-phosphate => GDP-alpha-D-mannose(2-) + hydrogenphosphate  (cytosol)
   Genes: g.242449.CDS.296 or g.242449.CDS.296

9. GDP-D-mannose:NAD+ 6-oxidoreductase (ALGD)
   GDP-alpha-D-mannose(2-) + Water + 2 Nicotinamide adenine dinucleotide <=> GDP-D-mannuronate + 3 proton + 2 Nicotinamide adenine dinucleotide - reduced  (cytosol)
   Genes: g.242449.CDS.588 or g.242449.CDS.588

10. Phosphomannomutase (PMANM), EC 5.4.2.8
   D-Mannose 1-phosphate <=> D-Mannose 6-phosphate  (cytosol)
   Genes: g.242449.CDS.3128

11. xylose isomerase (XYLI2), EC 5.3.1.5
   D-glucose <=> D-Fructose  (cytosol)
   Genes: g.242449.CDS.4219

Genes: g.242449.CDS.588, g.242449.CDS.1830, g.242449.CDS.759, g.242449.CDS.211, g.242449.CDS.4003, g.242449.CDS.3601, g.242449.CDS.296, g.242449.CDS.2544, g.242449.CDS.872, g.242449.CDS.3128, g.242449.CDS.1578, g.242449.CDS.3320, g.242449.CDS.3328, g.242449.CDS.3828, g.242449.CDS.4219